One subsystem of miBC2022_Adlercreutzia_agrestimuris_DSM109821-draft (thh32/MiMiC2), a genome-scale metabolic model of an organism or community that the file does not name: 5 reactions and 20 genes.

- H2O + ATP → H+ + ADP + Phosphate in the cytosol. ATP phosphohydrolase (protein-secreting) (EC 7.6.2.2, 3.6.3.44), encoded by (NODE_1_length_816679_cov_539.332728_484249_485409 and NODE_1_length_816679_cov_539.332728_329352_330095 and (NODE_1_length_816679_cov_539.332728_147968_146169 or NODE_1_length_816679_cov_539.332728_520717_521466 or NODE_1_length_816679_cov_539.332728_47968_47228 or NODE_2_length_567955_cov_523.335866_520178_521935 or NODE_2_length_567955_cov_523.335866_518546_520090 or NODE_3_length_287758_cov_510.490171_201503_200043 or NODE_3_length_287758_cov_510.490171_186939_188396 or NODE_4_length_266613_cov_517.360375_85583_86503 or NODE_4_length_266613_cov_517.360375_52286_50829 or NODE_4_length_266613_cov_517.360375_169634_168867 or NODE_4_length_266613_cov_517.360375_170632_169898 or NODE_4_length_266613_cov_517.360375_41180_39699) and NODE_3_length_287758_cov_510.490171_235053_232186 and NODE_4_length_266613_cov_517.360375_124976_126526 and NODE_4_length_266613_cov_517.360375_127494_128855 and NODE_4_length_266613_cov_517.360375_126546_127436) or NODE_5_length_122310_cov_510.707076_106621_107301. KEGG R00086; MetaNetX MNXR96131.
- CTP + Ribitol 5-phosphate ⇌ H+ + PPi + CDP-ribitol in the cytosol. CTP:D-ribitol-5-phosphate cytidylyltransferase (EC 2.7.7.40), encoded by NODE_2_length_567955_cov_523.335866_237179_237883. KEGG R02921; MetaNetX MNXR107827.
- Prenol-45n teichoic acid + Peptidoglycan polymer (n-1 subunits) ⇌ H+ + Undecaprenylphosphate + glycerol teichoic acid (n=45), linked, unsubstituted in the cytosol. Teichoic acid (unsubstituted) export (EC 7.5.2.4, 3.6.3.40), encoded by NODE_5_length_122310_cov_510.707076_106621_107301.
- Peptidoglycan polymer (n-1 subunits) + Prenol-45n teichoic acid-glucose substituted ⇌ H+ + Undecaprenylphosphate + glycerol teichoic acid (n=45), linked, glucose substituted in the cytosol. Teichoic acid (glucose substituted) export (EC 7.5.2.4, 3.6.3.40), encoded by NODE_5_length_122310_cov_510.707076_106621_107301.
- Peptidoglycan polymer (n-1 subunits) + Prenol-45n teichoic acid-alanine substituted ⇌ H+ + Undecaprenylphosphate + glycerol teichoic acid (n=45), linked, D-ala substituted in the cytosol. Teichoic acid (D-alanine substituted) export (EC 7.5.2.4, 3.6.3.40), encoded by NODE_5_length_122310_cov_510.707076_106621_107301.

Subsystem: poly(ribitol phosphate) wall teichoic acid biosynthesis II (S. aureus)